Valine, leucine and isoleucine biosynthesis in Mycoplasma crocodyli MP145
Subsystem of KBase model GCF_000025845.1, a genome-scale metabolic model of Mycoplasma crocodyli MP145. It holds 3 reactions.
The model file names no subsystems; reactions are grouped by the subsystem or pathway that their identifiers have in BiGG, VMH, KEGG or MetaCyc, so a group may be only a fragment of its pathway.

- 2,3-Dihydroxy-3-methylvalerate -> H2O + 3MOP in the cytosol. (R)-2,3-Dihydroxy-3-methylpentanoate hydro-lyase (EC 4.2.1.9), no gene assigned.
- NADH + NH3 + H+ + 3MOP -> H2O + NAD + L-Isoleucine in the cytosol. L-Isoleucine:NAD+ oxidoreductase(deaminating) (EC 1.4.1.9), no gene assigned.
- H2O + Acetyl-CoA + 3-Methyl-2-oxobutanoate -> CoA + H+ + 2-Isopropylmalate in the cytosol. acetyl-CoA:3-methyl-2-oxobutanoate C-acetyltransferase (thioester-hydrolysing, carboxymethyl-forming) (EC 2.3.3.13, 4.1.3.12), no gene assigned.